One subsystem of SRR9222274.asm1 (Gibbons-Lab/2021_microbiome_course_data), a genome-scale metabolic model of an organism or community that the file does not name: 3 reactions and 5 genes.
The model file names no subsystems; reactions are grouped by the subsystem or pathway that their identifiers have in BiGG, VMH, KEGG or MetaCyc, so a group may be only a fragment of its pathway.

reaction | equation | compartment | EC | gene rule | PMID
GABA transport via ABC system  periplasm | 4-Aminobutanoate [periplasm] + ATP [cytosol] + H2O [cytosol] => 4-Aminobutanoate [cytosol] + ADP [cytosol] + H+ [cytosol] + Phosphate [cytosol] | several | - | k141_239_149 | -
Phenylacetaldehyde transport via ABC system  periplasm | ATP [cytosol] + H2O [cytosol] + Phenylacetaldehyde [periplasm] => ADP [cytosol] + H+ [cytosol] + Phenylacetaldehyde [cytosol] + Phosphate [cytosol] | several | - | k141_177_56 | -
Urea transport via ABC system (periplasm) | ATP [cytosol] + H2O [cytosol] + Urea [periplasm] => ADP [cytosol] + H+ [cytosol] + Phosphate [cytosol] + Urea [cytosol] | several | - | (k141_83_37 and k141_83_40) or (k141_83_37 and k141_83_39 and k141_83_40) | -

Subsystem: Transport, ABC system